Heme synthesis in Campylobacter jejuni subsp doylei 269 97
Subsystem of AGORA2 Campylobacter jejuni subsp doylei 269 97, a genome-scale metabolic model of Campylobacter jejuni subsp doylei 269 97, version 2.01. It holds 8 reactions and 9 genes.

reaction | equation | compartment | EC | gene rule | PMID
Ferrochelatase, Cytosol | Fe2+ + Protoporphyrin => 2 H+ + Protoheme | cytosol | - | JJD26997_RS06670 | -
glutamate-1-semialdehyde aminotransferase | L-Glutamate 1-semialdehyde <=> 5-Amino-4-oxopentanoate | cytosol | 5.4.3.8 | JJD26997_RS04660 | -
Porphobilinogen Synthase | 2 5-Amino-4-oxopentanoate => 2 H2O + H+ + Porphobilinogen | cytosol | 4.2.1.24 | JJD26997_RS03675 | -
Hydroxymethylbilane Synthase | H2O + 4 Porphobilinogen => Hydroxymethylbilane + 4 Ammonium | cytosol | 2.5.1.61, 4.3.1.8 | JJD26997_RS06455 | -
Uroporphyrinogen-Iii Synthase | Hydroxymethylbilane => H2O + Uroporphyrinogen III | cytosol | 4.2.1.75 | (WP_011989915.1 or JJD26997_RS03000) or WP_050748269.1 | -
Uroporphyrinogen Decarboxylase (Uroporphyrinogen Iii) | 4 H+ + Uroporphyrinogen III => 4 CO2 + Coproporphyrinogen III | cytosol | 4.1.1.37 | JJD26997_RS02215 | -
Coproporphyrinogen Oxidase (O2 Required) | Coproporphyrinogen III + 2 H+ + O2 => 2 CO2 + 2 H2O + Protoporphyrinogen IX | cytosol | 1.3.3.3 | JJD26997_RS05040 | -
uroporphyrinogen decarboxylase (uroporphyrinogen I) | UroporphyrinogenI + 4 H+ => 4 CO2 + Coproporphyrinogen I | cytosol | 4.1.1.37 | JJD26997_RS02215 | -